Heme synthesis in Enterococcus faecalis ATCC 35038
Subsystem of AGORA2 Enterococcus faecalis ATCC 35038, a genome-scale metabolic model of Enterococcus faecalis ATCC 35038, version 2.01. It holds 7 reactions and 2 genes.

1. Ferrochelatase, Cytosol (FCLTc)
   Fe2+ + Protoporphyrin -> 2 H+ + Protoheme  (cytosol)
   Genes: WMK_RS12450

2. glutamate-1-semialdehyde aminotransferase (G1SAT), EC 5.4.3.8
   L-Glutamate 1-semialdehyde <-> 5-Amino-4-oxopentanoate  (cytosol)

3. Porphobilinogen Synthase (PPBNGS), EC 4.2.1.24
   2 5-Amino-4-oxopentanoate -> 2 H2O + H+ + Porphobilinogen  (cytosol)

4. Hydroxymethylbilane Synthase (HMBS), EC 2.5.1.61, 4.3.1.8
   H2O + 4 Porphobilinogen -> Hydroxymethylbilane + 4 Ammonium  (cytosol)

5. Uroporphyrinogen-Iii Synthase (UPP3S), EC 4.2.1.75
   Hydroxymethylbilane -> H2O + Uroporphyrinogen III  (cytosol)

6. Uroporphyrinogen Decarboxylase (Uroporphyrinogen Iii) (UPPDC1), EC 4.1.1.37
   4 H+ + Uroporphyrinogen III -> 4 CO2 + Coproporphyrinogen III  (cytosol)

7. Coproporphyrinogen Oxidase (O2 Required) (CPPPGO), EC 1.3.3.3
   Coproporphyrinogen III + 2 H+ + O2 -> 2 CO2 + 2 H2O + Protoporphyrinogen IX  (cytosol)
   Genes: WMK_RS09575

Genes: WMK_RS09575, WMK_RS12450